Sterol Metabolism in Komagataella phaffii GS115
Subsystem of P. pastoris model iMT1026 v3 (edkerk/pcSecYeastSpecies), a genome-scale metabolic model of Komagataella phaffii GS115. It holds 53 reactions and 37 genes.

- H2O + episterol ester, yeast-specific -> H+ + Average fatty acid + episterol in the extracellular space. episterol ester hydrolase, yeast-specific (extracellular), encoded by PAS_chr2-1_0409.
- H2O + ergosterol ester, yeast-specific -> H+ + Average fatty acid + Ergosterol in the extracellular space. ergosterol ester hydrolase, yeast-specific (extracellular), encoded by PAS_chr2-1_0409.
- H2O + fecosterol ester, yeast-specific -> H+ + Average fatty acid + fecosterol in the extracellular space. fecosterol ester hydrolase, yeast-specific (extracellular, encoded by PAS_chr2-1_0409.
- H2O + lanosterol ester, yeast-specific -> H+ + Average fatty acid + Lanosterol in the extracellular space. lanosterol ester hydrolase, yeast-specific (extracellular), encoded by PAS_chr2-1_0409.
- H2O + zymosterol ester, yeast-specific -> H+ + Average fatty acid + zymosterol in the extracellular space. zymosterol ester hydrolase, yeast-specific (extracellular), encoded by PAS_chr2-1_0409.
- H+ + CoA + Hydroxymethylglutaryl-CoA <-> H2O + Acetyl-CoA + Acetoacetyl-CoA in the mitochondria. Hydroxymethylglutaryl CoA synthase, mitochondrial (EC 4.1.3.5), encoded by PAS_chr2-1_0191.
- CTP + (R)-Mevalonate -> H+ + CDP + (R)-5-Phosphomevalonate in the cytosol. mevalonate kinase (ctp) (EC 2.7.1.36), encoded by PAS_chr1-3_0187.
- ATP + (R)-5-Phosphomevalonate -> ADP + (R)-5-Diphosphomevalonate in the cytosol. phosphomevalonate kinase (EC 2.7.4.2), encoded by PAS_chr2-2_0318.
- ATP + (R)-5-Diphosphomevalonate -> Phosphate + CO2 + ADP + Isopentenyl diphosphate in the cytosol. diphosphomevalonate decarboxylase (EC 4.1.1.33), encoded by PAS_chr1-4_0003.
- 13 Isopentenyl diphosphate + Farnesyl diphosphate -> 13 Diphosphate + Dehydrodolichol diphosphate in the cytosol. Farnesyl diphosphate:Isopentenyl diphosphate farnesyl cistransferase (EC 2.5.1.31, 2.5.1.-), encoded by PAS_chr4_0818 or PAS_chr1-1_0424.
- H2O + Dehydrodolichol diphosphate -> Diphosphate + Dehydrodolichol in the cytosol. Dehydrodolichol-PP phosphatase, encoded by PAS_chr3_0198 or PAS_chr1-1_0498.
- H+ + NADPH + Dehydrodolichol <-> NADP + Dolichol in the cytosol. Dehydrodolichol saturase, encoded by PAS_chr1-4_0673.
- 2 Isopentenyl diphosphate + Geranylgeranyl diphosphate -> 2 Diphosphate + all-trans-Hexaprenyl diphosphate in the cytosol. Coq1 (EC 2.5.1.82), encoded by PAS_chr3_0291 or PAS_chr4_0819.
- Isopentenyl diphosphate + Dimethylallyl diphosphate -> Diphosphate + Geranyl diphosphate in the cytosol. dimethylallyltranstransferase (EC 2.5.1.1), encoded by PAS_chr1-4_0314 or PAS_chr3_1007.
- Isopentenyl diphosphate + Geranyl diphosphate -> Diphosphate + Farnesyl diphosphate in the cytosol. geranyltranstransferase (EC 2.5.1.10), encoded by PAS_chr1-4_0314 or PAS_chr3_1007.
- Isopentenyl diphosphate + Farnesyl diphosphate -> Diphosphate + Geranylgeranyl diphosphate in the cytosol. farnesyltranstransferase (EC 2.5.1.29), encoded by PAS_chr3_1007.
- H+ + NADPH + 2 Farnesyl diphosphate -> 2 Diphosphate + NADP + Squalene in the cytosol. Squalene synthase (EC 2.5.1.21), encoded by PAS_chr3_0317.
- Isopentenyl diphosphate <-> Dimethylallyl diphosphate in the cytosol. isopentenyl-diphosphate D-isomerase (EC 5.3.3.2), encoded by PAS_chr1-4_0429.
- GTP + (R)-Mevalonate -> H+ + GDP + (R)-5-Phosphomevalonate in the cytosol. mevalonate kinase (gtp) (EC 2.7.1.36), encoded by PAS_chr1-3_0187.
- UTP + (R)-Mevalonate -> H+ + UDP + (R)-5-Phosphomevalonate in the cytosol. mevalonate kinase (utp) (EC 2.7.1.36), encoded by PAS_chr1-3_0187.
- H+ + NADPH + Ergosta-5,7,22,24,(28)-tetraen-3beta-ol -> NADP + Ergosterol in the endoplasmic Reticulum. C-s24 sterol reductase, endoplamic reticular (EC 1.3.1.71), encoded by PAS_chr4_0063 or PAS_chr4_0737.
- 2 NADP + CoA + (R)-Mevalonate <-> 2 H+ + 2 NADPH + Hydroxymethylglutaryl-CoA in the cytosol. Hydroxymethylglutaryl CoA reductase (EC 1.1.1.34), encoded by PAS_chr2-2_0230.
- H+ + CoA + Hydroxymethylglutaryl-CoA <-> H2O + Acetyl-CoA + Acetoacetyl-CoA in the cytosol. Hydroxymethylglutaryl CoA synthase (EC 2.3.3.10), encoded by PAS_chr2-1_0191.
- (S)-2,3-Epoxysqualene -> Lanosterol in the cytosol. lanosterol synthase (EC 5.4.99.7), encoded by PAS_chr2-1_0391.
- 2 H+ + 3 Oxygen + 3 NADH + Lanosterol -> 4 H2O + 3 NAD+ + Formate + 4,4-dimethylcholesta-8,14,24-trienol in the cytosol. cytochrome P450 lanosterol 14-alpha-demethylase (NAD), encoded by PAS_chr3_0957 or PAS_chr4_0953 or PAS_chr4_0737 or PAS_chr4_0149.
- H+ + NADPH + 4,4-dimethylcholesta-8,14,24-trienol -> NADP + 4,4-dimethylzymosterol in the cytosol. C-14 sterol reductase (EC 1.3.1.70), encoded by PAS_chr1-1_0411 or PAS_chr4_0063.
- 2 H+ + 3 Oxygen + 3 NADPH + 4,4-dimethylzymosterol -> 4 H2O + 3 NADP + 4alpha-Methylzymosterol-4-carboxylate in the cytosol. C-4 sterol methyl oxidase (4,4-dimethylzymosterol) (EC 1.14.13.72), encoded by PAS_chr3_0053.
- NAD+ + 4alpha-Methylzymosterol-4-carboxylate -> CO2 + NADH + 4-Methylzymosterol intermediate 2 in the cytosol. C-3 sterol dehydrogenase (4-methylzymosterol) (EC 1.1.1.170), encoded by PAS_chr1-4_0604.
- H+ + NADPH + 4-Methylzymosterol intermediate 2 -> NADP + 4-methylzymosterol in the cytosol. C-3 sterol keto reductase (4-methylzymosterol) (EC 1.1.1.270), encoded by PAS_chr2-1_0628.
- 2 H+ + 3 Oxygen + 3 NADPH + 4-methylzymosterol -> 4 H2O + 3 NADP + zymosterol intermediate 1 (4alpha-carboxy-5alpha-cholesta-8,24-dien-3beta-ol) in the cytosol. C-4 sterol methyl oxidase (4-methylzymosterol), no gene assigned.
- NAD+ + zymosterol intermediate 1 (4alpha-carboxy-5alpha-cholesta-8,24-dien-3beta-ol) -> CO2 + NADH + zymosterol intermediate 2 in the cytosol. C-3 sterol dehydrogenase (zymosterol) (EC 5.3.3.1), no gene assigned.
- H+ + NADPH + zymosterol intermediate 2 -> NADP + zymosterol in the cytosol. C-3 sterol keto reductase (zymosterol), no gene assigned.
- S-Adenosyl-L-methionine + zymosterol -> H+ + S-Adenosyl-L-homocysteine + fecosterol in the cytosol. S-adenosyl-methionine delta-24-sterol-c-methyltransferase (EC 2.1.1.41), encoded by PAS_chr3_0371.
- fecosterol -> episterol in the cytosol. C-8 sterol isomerase, encoded by PAS_chr4_0198.
- H+ + Oxygen + NADPH + episterol -> 2 H2O + NADP + ergosta-5,7,24(28)-trienol in the cytosol. C-5 sterol desaturase (EC 1.3.3.-), encoded by PAS_chr1-4_0367.
- H+ + Oxygen + NADH + ergosta-5,7,24(28)-trienol -> 2 H2O + NAD+ + Ergosta-5,7,22,24,(28)-tetraen-3beta-ol in the cytosol. C-22 sterol desaturase (NAD), encoded by PAS_chr4_0953 or PAS_chr3_0507 or PAS_chr4_0737 or PAS_chr4_0149.
- H+ + Oxygen + NADPH + ergosta-5,7,24(28)-trienol -> 2 H2O + NADP + Ergosta-5,7,22,24,(28)-tetraen-3beta-ol in the cytosol. C-22 sterol desaturase (NADP) (EC 1.14.14.-), encoded by PAS_chr4_0806 or PAS_chr3_0507.
- Average acyl-CoA + episterol -> CoA + episterol ester, yeast-specific in the cytosol. Acyl-CoA:episterol acyltransferase, yeast-specific (EC 2.3.1.26), encoded by PAS_chr3_0467.
- H2O + episterol ester, yeast-specific -> H+ + Average fatty acid + episterol in the cytosol. episterol ester hydrolase, yeast-specific (EC 3.1.1.13), encoded by PAS_chr3_0252 or PAS_chr2-1_0409.
- Average acyl-CoA + fecosterol -> CoA + fecosterol ester, yeast-specific in the cytosol. Acyl-CoA:fecosterol acyltransferase, yeast-specific (EC 2.3.1.26), encoded by PAS_chr3_0467.
- H2O + fecosterol ester, yeast-specific -> H+ + Average fatty acid + fecosterol in the cytosol. fecosterol ester hydrolase, yeast-specific (EC 3.1.1.13), encoded by PAS_chr3_0252 or PAS_chr2-1_0409.
- Average acyl-CoA + zymosterol -> CoA + zymosterol ester, yeast-specific in the cytosol. Acyl-CoA:zymosterol acyltransferase, yeast-specific (EC 2.3.1.26), encoded by PAS_chr3_0467.
- H2O + zymosterol ester, yeast-specific -> H+ + Average fatty acid + zymosterol in the cytosol. zymosterol ester hydrolase, yeast-specific (EC 3.1.1.13), encoded by PAS_chr3_0252 or PAS_chr2-1_0409.
- H+ + NADPH + Lanosterol <-> NADP + 24,25-Dihydrolanosterol in the cytosol. lanosterol delta24-reductase (EC 1.3.1.72), no gene assigned.
- 2 H+ + 3 Oxygen + 3 NADPH + Lanosterol -> 4 H2O + 3 NADP + Formate + 4,4-dimethylcholesta-8,14,24-trienol in the cytosol. cytochrome P450 lanosterol 14-alpha-demethylase (NADP) (EC 1.14.13.70), encoded by PAS_chr3_0957 or PAS_chr1-3_0212 or PAS_chr4_0806.
- Average acyl-CoA + Lanosterol -> CoA + lanosterol ester, yeast-specific in the cytosol. Acyl-CoA:lanosterol acyltransferase, yeast-specific (EC 2.3.1.26), encoded by PAS_chr3_0467.
- H2O + lanosterol ester, yeast-specific -> H+ + Average fatty acid + Lanosterol in the cytosol. lanosterol ester hydrolase, yeast-specific (EC 3.1.1.13), encoded by PAS_chr3_0252 or PAS_chr2-1_0409.
- ATP + (R)-Mevalonate -> H+ + ADP + (R)-5-Phosphomevalonate in the cytosol. mevalonate kinase (atp) (EC 2.7.1.36), encoded by PAS_chr1-3_0187.
- H+ + Oxygen + Squalene + NADH -> H2O + (S)-2,3-Epoxysqualene + NAD+ in the endoplasmic Reticulum. Squalene epoxidase, endoplasmic reticular (NAD) (EC 1.14.99.7), encoded by PAS_chr3_0124 or PAS_chr4_0953 or PAS_chr4_0737 or PAS_chr4_0149.
- H+ + Oxygen + Squalene + NADPH -> H2O + (S)-2,3-Epoxysqualene + NADP in the endoplasmic Reticulum. Squalene epoxidase, endoplasmic reticular (NADP) (EC 1.14.99.7), encoded by PAS_chr4_0806 or PAS_chr3_0124.
- Average acyl-CoA + Ergosterol -> CoA + ergosterol ester, yeast-specific in the cytosol. Acyl-CoA:ergosterol acyltransferase, yeast-specific (EC 2.3.1.26), encoded by PAS_chr3_0467.
- H2O + ergosterol ester, yeast-specific -> H+ + Average fatty acid + Ergosterol in the cytosol. ergosterol ester hydrolase, yeast-specific (EC 3.1.1.13), encoded by PAS_chr3_0252 or PAS_chr2-1_0409.
- UDP-glucose + Ergosterol -> H+ + UDP + ergosterol 3-beta-D-glucoside in the cytosol. UDP-glucose:ergosterol glucosyltransferase (EC 2.4.1.173), encoded by PAS_chr4_0167.